Path2Models BMID000000140367: Ubiquinone and other terpenoid-quinone biosynthesis
Organism: Cellulomonas fimi (strain ATCC 484 / DSM 20113 / JCM 1341 / NBRC 15513 / NCIMB 8980 / NCTC 7547)
17 reactions and 14 genes.
The model assigns no subsystems; reactions are grouped by the KEGG pathway of their KEGG reaction, so a group may be only a fragment of its pathway. Arrows are two-way because the pipeline did not curate directions.

1. 4-(2-carboxyphenyl)-4-oxobutanoyl-CoA dehydratase (cyclizing) (MNXR32993_i), EC 4.1.3.36
   H2O + 1,4-dihydroxy-2-naphthoyl-CoA(4-) ⇌ H(+) + 4-(2'-carboxyphenyl)-4-oxobutyryl-CoA  (intracellular)
   Genes: Celf_0924 or MetaCyc_GJFK_930_MONOMER

2. O-Succinylbenzoate:CoA ligase (AMP-forming) (MNXR33936_i), EC 6.2.1.26
   diphosphate(3-) + AMP + 4-(2'-carboxyphenyl)-4-oxobutyryl-CoA ⇌ CoA + 2-succinatobenzoate + ATP  (intracellular)
   Genes: Celf_0920

3. (1R,6R)-6-hydroxy-2-succinylcyclohexa-2,4-diene-1-carboxylate hydrolyase (2-succinylbenzoate-forming) (MNXR4945_i), EC 4.2.1.113
   2-succinatobenzoate + H2O ⇌ (1R,6R)-2-(3-carboxylatopropanoyl)-6-hydroxycyclohexa-2,4-diene-1-carboxylate  (intracellular)
   Genes: Celf_0927

4. 2-succinyl-6-hydroxy-2,4-cyclohexadiene-1-carboxylate synthase (MNXR57288_i), EC 4.2.99.20
   (1R,6R)-2-(3-carboxylatopropanoyl)-6-hydroxycyclohexa-2,4-diene-1-carboxylate + pyruvate ⇌ 2-succinyl-5-enolpyruvyl-6-hydroxy-3-cyclohexene-1-carboxylate  (intracellular)
   Genes: MetaCyc_GJFK_934_MONOMER

5. 2-succinyl-5-enolpyruvyl-6-hydroxy-3-cyclohexene-1-carboxylate synthase (MNXR57284_i), EC 2.2.1.9
   H(+) + 2-oxoglutarate + isochorismate(2-) ⇌ CO(2) + 2-succinyl-5-enolpyruvyl-6-hydroxy-3-cyclohexene-1-carboxylate  (intracellular)
   Genes: Celf_0928

6. all-trans-polyprenyl diphosphate:1,4-dihydroxy-2-naphthoate polyprenyltransferase (MNXR59899_i), EC 2.5.1.74
   1,4-dihydroxy-2-naphthoate + all-trans-Octaprenyl diphosphate ⇌ diphosphate(3-) + CO(2) + 2-Demethylmenaquinone  (intracellular)
   Genes: Celf_0919

7. S-adenosyl-L-methione:demethylmenaquinone methyltransferase (MNXR59755_i), EC 2.1.1.163
   H(+) + S-adenosyl-L-homocysteine + Menaquinone ⇌ S-adenosyl-L-methionine + 2-Demethylmenaquinone  (intracellular)
   Genes: Celf_0931

8. R06859 (MNXR60302_i), EC 2.1.1.163
   H(+) + Phylloquinone + S-adenosyl-L-homocysteine ⇌ S-adenosyl-L-methionine + demethylphylloquinone  (intracellular)
   Genes: Celf_0931

9. R06858 (MNXR60301_i), EC 2.5.1.-
   1,4-dihydroxy-2-naphthoate + Phytyl diphosphate ⇌ diphosphate(3-) + CO(2) + demethylphylloquinone  (intracellular)
   Genes: Celf_0919

10. 3-octaprenyl-4-hydroxybenzoate carboxy-lyase (MNXR3978_i), EC 4.1.1.-
   H(+) + 4-hydroxy-3-octaprenylbenzoate ⇌ CO(2) + 2-octaprenylphenol  (intracellular)

11. R04987 (MNXR15867_i), EC 1.14.13.-
   3-(all-trans-octaprenyl)benzene-1,2-diol + H2O + NADP(+) ⇌ H(+) + 2-octaprenylphenol + dioxygen + NADPH  (intracellular)

12. all-trans-octaprenyl-diphosphate:4-hydroxybenzoate 3-octaprenyltransferase (MNXR55621_i), EC 2.5.1.-, 2.5.1.39
   4-hydroxybenzoate + all-trans-Octaprenyl diphosphate ⇌ diphosphate(3-) + 4-hydroxy-3-octaprenylbenzoate  (intracellular)
   Genes: MetaCyc_GJFK_3209_MONOMER

13. R08774 (MNXR60917_i), EC 2.1.1.201
   S-adenosyl-L-homocysteine + 2-Polyprenyl-3-methyl-6-methoxy-1,4-benzoquinone ⇌ S-adenosyl-L-methionine + 2-Polyprenyl-6-methoxy-1,4-benzoquinone  (intracellular)
   Genes: Celf_0931

14. methyltransferase (MNXR56039_i), EC 2.1.1.163, 2.1.1.201
   H(+) + S-adenosyl-L-homocysteine + 2-Octaprenyl-3-methyl-6-methoxy-1,4-benzoquinone ⇌ S-adenosyl-L-methionine + 6-methoxy-2-octaprenyl-1,4-benzoquinone  (intracellular)
   Genes: Celf_0931

15. S-adenosyl-L-methionine:3-(all-trans-octaprenyl)benzene-1,2-diol 2-O-methyltransferase (MNXR3953_i), EC 2.1.1.222, 2.1.1.64
   H(+) + 2-methoxy-6-(all-trans-octaprenyl)phenol + S-adenosyl-L-homocysteine ⇌ S-adenosyl-L-methionine + 3-(all-trans-octaprenyl)benzene-1,2-diol  (intracellular)
   Genes: MetaCyc_GJFK_1147_MONOMER

16. chorismate hydroxymutase (MNXR3070_i), EC 5.4.4.2, 5.4.99.6
   chorismate(2-) ⇌ isochorismate(2-)  (intracellular)
   Genes: Celf_0930 or MetaCyc_GJFK_936_MONOMER

17. L-tyrosine:2-oxoglutarate aminotransferase (MNXR32524_i), EC 2.6.1.1, 2.6.1.5, 2.6.1.57, 2.6.1.9
   2-oxoglutarate + L-tyrosine zwitterion ⇌ 3-(4-hydroxyphenyl)pyruvate + L-glutamate  (intracellular)
   Genes: Celf_0250 or Celf_1632